L-proline biosynthesis I in an organism or community that the file does not name
Subsystem of 376_genome (pavan-kumar-s/community_modelling), a genome-scale metabolic model of an organism or community that the file does not name. It holds 3 reactions and 2 genes.

1. ATP:L-glutamate 5-phosphotransferase (rxn00179_c0), EC 2.7.2.11
   ATP + L-Glutamate <-> ADP + L-Glutamyl 5-phosphate  (cytosol)
   Genes: NODE_1_1275144_1274125
   KEGG R00239; MetaNetX MNXR100277

2. L-glutamate-5-semialdehyde:NADP+ 5-oxidoreductase (phosphorylating) (rxn02373_c0), EC 1.2.1.41
   H+ + NADPH + L-Glutamyl 5-phosphate -> Phosphate + NADP + L-Glutamate5-semialdehyde  (cytosol)
   Genes: NODE_1_1273659_1272412
   KEGG R03313; MetaNetX MNXR99896

3. (S)-4-Amino-5-oxopentanoate:NADP+ 5-oxidoreductase (rxn02990_c0), EC 1.2.1.41
   NADPH + L-Glutamyl 1-phosphate -> Phosphate + NADP + L-Glutamate1-semialdehyde  (cytosol)
   Genes: NODE_1_1273659_1272412